Starch and sucrose metabolism in Enterococcus faecalis T2
Subsystem of AGORA2 Enterococcus faecalis T2, a genome-scale metabolic model of Enterococcus faecalis T2, version 2.01. It holds 13 reactions and 24 genes.

1. 1,4-beta-D-Glucan glucohydrolase (BGLA), EC 3.2.1.21
   cellobiose + H2O => 2 D-glucose  (cytosol)
   Genes: WP_010708228.1 or EFBG_RS21800 or EFBG_RS21825 or EFBG_RS11870 or EFBG_RS20430
   MetaNetX MNXR6106

2. D Glucose 1 phosphate D glucose 1 phosphate 6 phosphotransferase (G1PPT)
   2 D-Glucose 1-phosphate + H+ <=> Alpha-D-Glucose 1,6-bisphosphate + D-glucose  (cytosol)
   Genes: WP_002359836.1 or WP_002403812.1
   MetaNetX MNXR93696

3. beta-glucosidase (methyl-alpha-D-glucoside) (MADGBG), EC 3.2.1.21
   H2O + alpha-Methyl-D-glucoside <=> D-glucose + methanol  (cytosol)
   Genes: EFBG_RS21800 or WP_010708228.1 or EFBG_RS20430 or EFBG_RS11870 or EFBG_RS21825
   MetaNetX MNXR94312

4. beta-glucosidase (MBDGBG), EC 3.2.1.21
   H2O + beta-Methylglucoside <=> D-glucose + methanol  (cytosol)
   Genes: EFBG_RS11870 or EFBG_RS21825 or EFBG_RS20430 or WP_010708228.1 or EFBG_RS21800
   MetaNetX MNXR94313

5. Maltose phosphorylase (MLTP4), EC 2.4.1.8
   Maltose + phosphate <=> beta D-Glucose 1-phosphate + D-glucose  (cytosol)
   Genes: unknown gene and (WP_002358861.1 or EFBG_RS11560)
   MetaNetX MNXR93724

6. alpha,alpha-Trehalose:orthophosphate beta-D-glucosyltransferase (TREGLUDR2), EC 2.4.1.64
   phosphate + Trehalose <=> beta D-Glucose 1-phosphate + D-glucose  (cytosol)
   Genes: unknown gene and (EFBG_RS11560 or WP_002358861.1)
   MetaNetX MNXR93767

7. Sucrose:sucrose 1F-beta-D-fructosyltransferase (S1FBFRCTSLT)
   2 Sucrose <=> 1F-beta-D-Fructosylsucrose + D-glucose  (cytosol)
   Genes: WP_002356538.1 or EFBG_RS16485

8. beta-fructofuranosidase (FFSD), EC 3.2.1.26
   H2O + Sucrose 6-phosphate => D-Fructose + D-Glucose 6-phosphate  (cytosol)
   MetaNetX MNXR82862

9. trehalose 6-phosphate:phosphate b-D-glucosyltransferase (TRE6PPGT), EC 2.4.1.216
   phosphate + alpha,alpha-Trehalose 6-phosphate <=> D-Glucose 1-phosphate + D-Glucose 6-phosphate  (cytosol)
   Genes: EFBG_RS12600
   MetaNetX MNXR70913

10. 3 phospho D glyceroyl phosphate alpha D glucose 1 phosphate 6 phosphotransferase (G16BPSi)
   3-Phospho-D-glyceroyl phosphate + D-Glucose 1-phosphate => 3-Phospho-D-glycerate + Alpha-D-Glucose 1,6-bisphosphate  (cytosol)
   Genes: EFBG_RS11995

11. Alpha-Glucosidase (MALT), EC 3.2.1.20
   H2O + Maltose => 2 D-glucose  (cytosol)
   Genes: (WP_002360447.1 or WP_002359099.1 or WP_002360448.1 or EFBG_RS21335 or WP_002404311.1) or EFBG_RS13135 or WP_002394489.1
   KEGG R00028; MetaNetX MNXR101350

12. maltose-6-phosphate hydrolase (MALT6PH), EC 3.2.1.122
   H2O + Maltose 6-phosphate => D-Glucose 6-phosphate + D-glucose  (cytosol)
   MetaNetX MNXR93691

13. maltose O-acetyltransferase (MALTATr), EC 2.3.1.79
   Acetyl-CoA + Maltose <=> Acetyl-maltose + CoA  (cytosol)
   Genes: EFBG_RS22665 or WP_002363448.1 or EFBG_RS15135 or EFBG_RS13465
   MetaNetX MNXR3392

Genes: WP_010708228.1, EFBG_RS21800, EFBG_RS21825, EFBG_RS11870, EFBG_RS20430, EFBG_RS11995, WP_002359836.1, WP_002403812.1, WP_002360447.1, WP_002359099.1, WP_002360448.1, EFBG_RS21335, WP_002404311.1, EFBG_RS13135, WP_002394489.1, EFBG_RS22665, WP_002363448.1, EFBG_RS15135, EFBG_RS13465, WP_002358861.1, EFBG_RS11560, WP_002356538.1, EFBG_RS16485, EFBG_RS12600